Organism: Bos taurus
Category: Metabolite Pathway / Metabolic
Propagated by homology from SMP0023587

Steps:
1. NADH + Dihydroxyacetone phosphate + Hydrogen Ion => NAD + Glycerol 3-phosphate; catalyst: Glycerol-3-phosphate dehydrogenase [NAD(+)], cytoplasmic (GPD1)
2. Glycerol 3-phosphate + Erucoyl-CoA => Coenzyme A + LPA(22:1(13Z)/0:0); catalyst: Dihydroxyacetone phosphate acyltransferase (GNPAT)
3. Transport: LPA(22:1(13Z)/0:0) [Mitochondrial Outer Membrane] => LPA(22:1(13Z)/0:0) [Endoplasmic Reticulum Membrane]
4. LPA(22:1(13Z)/0:0) + Erucoyl-CoA => Coenzyme A + PA(22:1(13Z)/22:1(13Z)); catalyst: 1-acyl-sn-glycerol-3-phosphate acyltransferase alpha (AGPAT1)
5. Water + PA(22:1(13Z)/22:1(13Z)) => DG(22:1(13Z)/22:1(13Z)/0:0) + Phosphate; catalyst: Lipin 1 (LPIN1)
6. DG(22:1(13Z)/22:1(13Z)/0:0) + Adrenoyl-CoA => Coenzyme A + TG(22:1(13Z)/22:1(13Z)/22:4(7Z,10Z,13Z,16Z)); catalyst: Diacylglycerol O-acyltransferase 1 (DGAT1)

Linked pathways:
Glycolysis via Dihydroxyacetone phosphate

Proteins:
Glycerol-3-phosphate dehydrogenase [NAD(+)], cytoplasmic (GPD1, Q5EA88); Dihydroxyacetone phosphate acyltransferase (GNPAT, A4IF87); Lipin 1 (LPIN1, E1BPE8); Diacylglycerol O-acyltransferase 1 (DGAT1, Q8MK44); 1-acyl-sn-glycerol-3-phosphate acyltransferase alpha (AGPAT1, Q95JH2)

Metabolites:
Adrenoyl-CoA; Coenzyme A; DG(22:1(13Z)/22:1(13Z)/0:0); Dihydroxyacetone phosphate; Erucoyl-CoA; Glycerol 3-phosphate; Hydrogen Ion; LPA(22:1(13Z)/0:0); NAD; NADH; PA(22:1(13Z)/22:1(13Z)); Phosphate; TG(22:1(13Z)/22:1(13Z)/22:4(7Z,10Z,13Z,16Z)); Water

Description:
A triglyceride (TG, triacylglycerol, TAG, or triacylglyceride) is an ester derived from glycerol and three fatty acids. Triglycerides are the main constituents of body fat in humans and other animals, as well as vegetable fat. They are also present in the blood to enable the bidirectional transference of adipose fat and blood glucose from the liver, and are a major component of human skin oils (Wikipedia). De novo biosynthesis of triglycerides is also known as the phosphatidic acid pathway, and it is mainly associated with the liver and adipose tissue. All membrane-localized enzymes are coloured dark green in the image. First, dihydroxyacetone phosphate (or glycerone phosphate) from glycolysis is used by the cytosolic enzyme glycerol-3-phosphate dehydrogenase [NAD(+)] to synthesize sn-glycerol 3-phosphate. Second, the mitochondrial outer membrane enzyme glycerol-3-phosphate acyltransferase esterifies an acyl-group to the sn-1 position of sn-glycerol 3-phosphate to form 1-acyl-sn-glycerol 3-phosphate (lysophosphatidic acid or LPA). The next three steps are localized to the endoplasmic reticulum membrane. The enzyme 1-acyl-sn-glycerol-3-phosphate acyltransferase converts LPA into phosphatidic acid (1,2-diacyl-sn-glycerol 3-phosphate) by esterifying an acyl-group to the sn-2 position of the glycerol backbone. Next, magnesium-dependent phosphatidate phosphatase catalyzes the conversion of phosphatidic acid into diacylglycerol. Last, the enzyme diacylglycerol O-acyltransferase synthesizes triacylglycerol from diacylglycerol and a fatty acyl-CoA.

References:
PMID 8944226, PMID 16305752, PMID 11860120, PMID 19393038, PMID 11827942, PMID 12077321

Pathway: De Novo Triacylglycerol Biosynthesis TG(22:1(13Z)/22:1(13Z)/22:4(7Z,10Z,13Z,16Z)) (SMP0077033, PW078049)